One subsystem of 180_genome (pavan-kumar-s/community_modelling), a genome-scale metabolic model of an organism or community that the file does not name: 8 reactions and 5 genes.

- H+ + NADH + Glycerone-phosphate → NAD + Glycerol-3-phosphate in the cytosol. sn-Glycerol-3-phosphate:NAD+ 2-oxidoreductase (EC 1.1.1.8), encoded by NODE_1_1421139_1420153.
- H+ + NADPH + Glycerone-phosphate → NADP + Glycerol-3-phosphate in the cytosol. sn-Glycerol-3-phosphate:NADP+ 2-oxidoreductase (EC 1.1.1.94), encoded by NODE_1_1421139_1420153.
- ATP + Glucose-1-phosphate ⇌ PPi + ADPglucose in the cytosol. ATP:alpha-D-glucose-1-phosphate adenylyltransferase (EC 2.7.7.27), encoded by NODE_1_1717373_1716282 or NODE_1_1716084_1715053.
- Glucose-1-phosphate ⇌ D-glucose-6-phosphate in the cytosol. alpha-D-Glucose 1-phosphate 1,6-phosphomutase (EC 5.4.2.2, 2.7.5.1), encoded by NODE_1_1884211_1882682.
- Ribose 1-phosphate ⇌ ribose-5-phosphate in the cytosol. D-Ribose 1,5-phosphomutase (EC 5.4.2.7, 2.7.5.6), encoded by NODE_1_523095_521929 or NODE_1_1884211_1882682.
- alpha-D-Hexose 1-phosphate ⇌ alpha-D-Hexose 6-phosphate in the cytosol. alpha-D-Hexose 1-phosphate 1,6-phosphomutase (EC 5.4.2.2, 2.7.5.1), encoded by NODE_1_1884211_1882682.
- Glucose-1-phosphate ⇌ beta-D-Glucose 6-phosphate in the cytosol. alpha-D-glucose 1,6-phosphomutase (EC 5.4.2.2, 2.7.5.1), encoded by NODE_1_1884211_1882682.
- Ribose 1-phosphate ⇌ alpha-D-Ribose 5-phosphate in the cytosol. D-Ribose 1,5-phosphomutase (EC 5.4.2.7, 2.7.5.6), encoded by NODE_1_523095_521929 or NODE_1_1884211_1882682.

Subsystem: glucosylglycerol biosynthesis